Terpenoid backbone biosynthesis - Burkholderia mallei 23344
KEGG pathway bmal00900
Organism: Burkholderia mallei 23344 (Prokaryotes > Bacteria > Betaproteobacteria > Burkholderia)
Genes are placed on KEGG's reference pathway by orthology. The organism may not use every step.
Class: Metabolism > Metabolism of terpenoids and polyketides

Terpenoids, also known as isoprenoids, are a large class of natural products consisting of isoprene (C5) units. There are two biosynthetic pathways, the mevalonate pathway and the non-mevalonate pathway or the MEP/DOXP pathway, for the terpenoid building blocks: isopentenyl diphosphate (IPP) and dimethylallyl diphosphate (DMAPP). The action of prenyltransferases then generates higher-order building blocks: geranyl diphosphate (GPP), farsenyl diphosphate (FPP), and geranylgeranyl diphosphate (GGPP), which are the precursors of monoterpenoids (C10), sesquiterpenoids (C15), and diterpenoids (C20), respectively. Condensation of these building blocks gives rise to the precursors of sterols (C30) and carotenoids (C40). The MEP/DOXP pathway is absent in higher animals and fungi, but in green plants the MEP/DOXP and mevalonate pathways co-exist in separate cellular compartments. The MEP/DOXP pathway, operating in the plastids, is responsible for the formation of essential oil monoterpenes and linalyl acetate, some sesquiterpenes, diterpenes, and carotenoids and phytol. The mevalonate pathway, operating in the cytosol, gives rise to triterpenes, sterols, and most sesquiterpenes.

## C5 isoprenoid biosynthesis, non-mevalonate pathway (module M00096, partly present)
1. D-Glyceraldehyde 3-phosphate + Pyruvate <=> 1-Deoxy-D-xylulose 5-phosphate. Pyruvate + D-Glyceraldehyde 3-phosphate <=> 1-Deoxy-D-xylulose 5-phosphate + CO2 (R05636, EC 2.2.1.7). Catalysed by 1-deoxy-D-xylulose-5-phosphate synthase: dxs (DM55_3408).
2. 1-Deoxy-D-xylulose 5-phosphate => 2-C-Methyl-D-erythritol 4-phosphate. 2-C-Methyl-D-erythritol 4-phosphate + NADP+ <=> 1-Deoxy-D-xylulose 5-phosphate + NADPH + H+ (R05688, EC 1.1.1.267). Catalysed by 1-deoxy-D-xylulose-5-phosphate reductoisomerase: dxr (DM55_199).
3. 2-C-Methyl-D-erythritol 4-phosphate => 4-(Cytidine 5'-diphospho)-2-C-methyl-D-erythritol. 2-C-Methyl-D-erythritol 4-phosphate + CTP <=> 4-(Cytidine 5'-diphospho)-2-C-methyl-D-erythritol + Diphosphate (R05633, EC 2.7.7.60). Catalysed by 2-C-methyl-D-erythritol 4-phosphate cytidylyltransferase: ispD (DM55_143).
4. 4-(Cytidine 5'-diphospho)-2-C-methyl-D-erythritol => 2-Phospho-4-(cytidine 5'-diphospho)-2-C-methyl-D-erythritol. 4-(Cytidine 5'-diphospho)-2-C-methyl-D-erythritol + ATP <=> 2-Phospho-4-(cytidine 5'-diphospho)-2-C-methyl-D-erythritol + ADP (R05634, EC 2.7.1.148). Catalysed by 4-diphosphocytidyl-2-C-methyl-D-erythritol kinase: ispE (DM55_1077).
5. 2-Phospho-4-(cytidine 5'-diphospho)-2-C-methyl-D-erythritol => 2-C-Methyl-D-erythritol 2,4-cyclodiphosphate. 2-Phospho-4-(cytidine 5'-diphospho)-2-C-methyl-D-erythritol <=> 2-C-Methyl-D-erythritol 2,4-cyclodiphosphate + CMP (R05637, EC 4.6.1.12). Catalysed by 2-C-methyl-D-erythritol 2,4-cyclodiphosphate synthase: ispF (DM55_142).
6. 2-C-Methyl-D-erythritol 2,4-cyclodiphosphate => 1-Hydroxy-2-methyl-2-butenyl 4-diphosphate. 2-C-Methyl-D-erythritol 2,4-cyclodiphosphate + 2 Reduced ferredoxin <=> 1-Hydroxy-2-methyl-2-butenyl 4-diphosphate + H2O + 2 Oxidized ferredoxin (R08689, EC 1.17.7.1). Catalysed by (E)-4-hydroxy-3-methylbut-2-enyl-diphosphate synthase: ispG (DM55_3191). Alternatively: 1-Hydroxy-2-methyl-2-butenyl 4-diphosphate + H2O + Oxidized flavodoxin <=> 2-C-Methyl-D-erythritol 2,4-cyclodiphosphate + Reduced flavodoxin (R10859, EC 1.17.7.3). Catalysed by (E)-4-hydroxy-3-methylbut-2-enyl-diphosphate synthase: ispG.
7. 1-Hydroxy-2-methyl-2-butenyl 4-diphosphate => Isopentenyl diphosphate. 1-Hydroxy-2-methyl-2-butenyl 4-diphosphate + 2 Reduced ferredoxin + 2 H+ <=> Isopentenyl diphosphate + 2 Oxidized ferredoxin + H2O (R05884, EC 1.17.7.4). Catalysed by 4-hydroxy-3-methylbut-2-en-1-yl diphosphate reductase: ispH (DM55_356), ispH (DM55_3831).
8. Isopentenyl diphosphate <=> Dimethylallyl diphosphate. Reaction R01123. No gene is listed for this step.

## C10-C20 isoprenoid biosynthesis, bacteria (module M00364, partly present)
1. Dimethylallyl diphosphate + Isopentenyl diphosphate => Geranyl diphosphate. Dimethylallyl diphosphate + Isopentenyl diphosphate <=> Diphosphate + Geranyl diphosphate (R01658, EC 2.5.1.1). Catalysed by farnesyl diphosphate synthase: DM55_3409.
2. Geranyl diphosphate + Isopentenyl diphosphate => trans,trans-Farnesyl diphosphate. Geranyl diphosphate + Isopentenyl diphosphate <=> Diphosphate + trans,trans-Farnesyl diphosphate (R02003, EC 2.5.1.10). Catalysed by farnesyl diphosphate synthase: DM55_3409.
3. trans,trans-Farnesyl diphosphate + Isopentenyl diphosphate => Geranylgeranyl diphosphate. Reaction R02061. No gene is listed for this step.

## Further reactions
Acetyl-CoA <=> Acetoacetyl-CoA. 2 Acetyl-CoA <=> CoA + Acetoacetyl-CoA (R00238, EC 2.3.1.16, 2.3.1.9). Catalysed by acetyl-CoA C-acetyltransferase: DM55_1175, DM55_3164, DM55_3169, DM55_605, DM55_73.
trans-Anhydromevalonate 5-phosphate => Isopentenyl phosphate. trans-Anhydromevalonate 5-phosphate <=> Isopentenyl phosphate + CO2 (R12895, EC 4.1.1.126). Catalysed by flavin prenyltransferase: DM55_4084.
1-Hydroxy-2-methyl-2-butenyl 4-diphosphate => Dimethylallyl diphosphate. Dimethylallyl diphosphate + 2 Oxidized ferredoxin + H2O <=> 1-Hydroxy-2-methyl-2-butenyl 4-diphosphate + 2 Reduced ferredoxin + 2 H+ (R08210, EC 1.17.7.4). Catalysed by 4-hydroxy-3-methylbut-2-en-1-yl diphosphate reductase: ispH.
trans,trans-Farnesyl diphosphate => di-trans,poly-cis-Undecaprenyl diphosphate. trans,trans-Farnesyl diphosphate + 8 Isopentenyl diphosphate <=> di-trans,poly-cis-Undecaprenyl diphosphate + 8 Diphosphate (R06447, EC 2.5.1.31). Catalysed by undecaprenyl diphosphate synthase: uppS (DM55_201).
trans,trans-Farnesyl diphosphate => all-trans-Octaprenyl diphosphate. trans,trans-Farnesyl diphosphate + 5 Isopentenyl diphosphate <=> all-trans-Octaprenyl diphosphate + 5 Diphosphate (R09248, EC 2.5.1.90). Catalysed by octaprenyl-diphosphate synthase: DM55_717.
S-Farnesyl protein => Protein C-terminal S-farnesyl-L-cysteine. S-Farnesyl protein + H2O <=> Protein C-terminal S-farnesyl-L-cysteine + Peptide (R09845, EC 3.4.24.84). Catalysed by STE24 endopeptidase: DM55_1868.
